Biosynthesis of cofactors - Enterobacter hormaechei CAV1176 (part 2 of 2)
KEGG pathway ehm01240
Organism: Enterobacter hormaechei CAV1176 (Prokaryotes > Bacteria > Enterobacteria > Enterobacter)
Genes are placed on KEGG's reference pathway by orthology. The organism may not use every step.

Tetrahydrofolate biosynthesis, GTP => THF (module M00126, complete in this genome)
(11) Dihydropteroate => Dihydrofolate. ATP + Dihydropteroate + L-Glutamate <=> ADP + Orthophosphate + Dihydrofolate (R02237, EC 6.3.2.12, 6.3.2.17). Catalysed by dihydrofolate synthase / folylpolyglutamate synthase: AB284_09905.
(12) Dihydrofolate <=> Tetrahydrofolate. Tetrahydrofolate + NAD+ <=> Dihydrofolate + NADH + H+ (R00936, EC 1.5.1.3). Catalysed by dihydrofolate reductase: folA (AB284_21500). Alternatively: Tetrahydrofolate + NADP+ <=> Dihydrofolate + NADPH + H+ (R00939, EC 1.5.1.3). Catalysed by dihydrofolate reductase: folA.

NAD biosynthesis, aspartate => quinolinate => NAD (module M00115, complete in this genome)
(1) L-Aspartate => Iminoaspartate. L-Aspartate + Oxygen <=> Iminoaspartate + Hydrogen peroxide (R00481, EC 1.4.3.16). Catalysed by L-aspartate oxidase: AB284_08810. Alternatively: L-Aspartate + NAD+ <=> Iminoaspartate + NADH + H+ (R07410, EC 1.4.1.21). Catalysed by aspartate dehydrogenase: AB284_07145. Alternatively: L-Aspartate + NADP+ <=> Iminoaspartate + NADPH + H+ (R07407, EC 1.4.1.21). Catalysed by aspartate dehydrogenase: AB284_07145.
(2) Iminoaspartate => Quinolinate. Quinolinate + 2 H2O + Orthophosphate <=> Iminoaspartate + Glycerone phosphate (R04292, EC 2.5.1.72). Catalysed by quinolinate synthase: AB284_18490.
(3) Quinolinate => Nicotinate D-ribonucleotide. Nicotinate D-ribonucleotide + Diphosphate + CO2 <=> Quinolinate + 5-Phospho-alpha-D-ribose 1-diphosphate (R03348, EC 2.4.2.19). Catalysed by nicotinate-nucleotide pyrophosphorylase (carboxylating): AB284_21215.
(4) Nicotinate D-ribonucleotide => Deamino-NAD+. ATP + Nicotinate D-ribonucleotide <=> Diphosphate + Deamino-NAD+ (R03005, EC 2.7.7.18). Catalysed by nicotinate-nucleotide adenylyltransferase: AB284_18900.
(5) Deamino-NAD+ => NAD+. ATP + Deamino-NAD+ + Ammonia <=> AMP + Diphosphate + NAD+ (R00189, EC 6.3.1.5). Catalysed by NAD+ synthase: nadE (AB284_15985).

Pyridoxal phosphate biosynthesis, erythrose-4P => pyridoxal-P (module M00124, complete in this genome)
(1) D-Erythrose 4-phosphate <=> 4-Phospho-D-erythronate. D-Erythrose 4-phosphate + NAD+ + H2O <=> 4-Phospho-D-erythronate + NADH + H+ (R01825, EC 1.2.1.72). Catalysed by D-erythrose 4-phosphate dehydrogenase: gapA (AB284_07175).
(2) 4-Phospho-D-erythronate <=> 2-Oxo-3-hydroxy-4-phosphobutanoate. 4-Phospho-D-erythronate + NAD+ <=> 2-Oxo-3-hydroxy-4-phosphobutanoate + NADH + H+ (R04210, EC 1.1.1.290). Catalysed by erythronate-4-phosphate dehydrogenase: AB284_09880.
(3) 2-Oxo-3-hydroxy-4-phosphobutanoate <=> O-Phospho-4-hydroxy-L-threonine. O-Phospho-4-hydroxy-L-threonine + 2-Oxoglutarate <=> 2-Oxo-3-hydroxy-4-phosphobutanoate + L-Glutamate (R05085, EC 2.6.1.52). Catalysed by phosphoserine aminotransferase: AB284_17495.
(4) O-Phospho-4-hydroxy-L-threonine => 2-Amino-3-oxo-4-phosphonooxybutyrate. O-Phospho-4-hydroxy-L-threonine + NAD+ <=> 2-Amino-3-oxo-4-phosphonooxybutyrate + NADH + H+ (R05681, EC 1.1.1.262). Catalysed by 4-hydroxythreonine-4-phosphate dehydrogenase: pdxA (AB284_21480).
(5) 2-Amino-3-oxo-4-phosphonooxybutyrate => 3-Amino-2-oxopropyl phosphate. 2-Amino-3-oxo-4-phosphonooxybutyrate <=> 3-Amino-2-oxopropyl phosphate + CO2 (R07406, EC 1.1.1.262). Catalysed by 4-hydroxythreonine-4-phosphate dehydrogenase: pdxA.
(6) 3-Amino-2-oxopropyl phosphate => Pyridoxine phosphate. 3-Amino-2-oxopropyl phosphate + 1-Deoxy-D-xylulose 5-phosphate <=> Pyridoxine phosphate + Orthophosphate + 2 H2O (R05838, EC 2.6.99.2). Catalysed by pyridoxine 5-phosphate synthase: AB284_08985.
(7) Pyridoxine phosphate => Pyridoxal phosphate. Pyridoxine phosphate + Oxygen <=> Hydrogen peroxide + Pyridoxal phosphate (R00278, EC 1.4.3.5). Catalysed by pyridoxamine 5'-phosphate oxidase: AB284_15395.

De novo pyrimidine biosynthesis, glutamine (+ PRPP) => UMP (module M00051, complete in this genome)
(1) L-Glutamine => Carbamoyl phosphate. 2 ATP + L-Glutamine + HCO3- + H2O <=> 2 ADP + Orthophosphate + L-Glutamate + Carbamoyl phosphate (R00575, EC 6.3.5.5). Catalysed by carbamoyl-phosphate synthase large subunit: carB (AB284_21525); carbamoyl-phosphate synthase small subunit: AB284_21530.
(2) Carbamoyl phosphate => N-Carbamoyl-L-aspartate. Carbamoyl phosphate + L-Aspartate <=> Orthophosphate + N-Carbamoyl-L-aspartate (R01397, EC 2.1.3.2). Catalysed by aspartate carbamoyltransferase catalytic subunit: AB284_22530; aspartate carbamoyltransferase regulatory subunit: AB284_22535.
(3) N-Carbamoyl-L-aspartate => (S)-Dihydroorotate. (S)-Dihydroorotate + H2O <=> N-Carbamoyl-L-aspartate (R01993, EC 3.5.2.3). Catalysed by dihydroorotase: AB284_16875, AB284_22625.
(4) (S)-Dihydroorotate => Orotate. (S)-Dihydroorotate + Quinone <=> Orotate + Hydroquinone (R01868, EC 1.3.5.2). Catalysed by dihydroorotate dehydrogenase: AB284_17345.
(5) Orotate + 5-Phospho-alpha-D-ribose 1-diphosphate => Orotidine 5'-phosphate. Orotidine 5'-phosphate + Diphosphate <=> Orotate + 5-Phospho-alpha-D-ribose 1-diphosphate (R01870, EC 2.4.2.10). Catalysed by orotate phosphoribosyltransferase: pyrE (AB284_01475).
(6) Orotidine 5'-phosphate => UMP. Orotidine 5'-phosphate <=> UMP + CO2 (R00965, EC 4.1.1.23). Catalysed by orotidine-5'-phosphate decarboxylase: AB284_13195.

Pyrimidine ribonucleotide biosynthesis, UMP => UDP/UTP,CDP/CTP (module M00052, complete in this genome)
(1) UMP <=> UDP. ATP + UMP <=> ADP + UDP (R00158, EC 2.7.4.22). Catalysed by uridylate kinase: AB284_20880.
(2) UDP <=> UTP. ATP + UDP <=> ADP + UTP (R00156, EC 2.7.4.6). Catalysed by nucleoside-diphosphate kinase: AB284_09205.
(3) UTP => CTP. ATP + UTP + Ammonia <=> ADP + Orthophosphate + CTP (R00571, EC 6.3.4.2). Catalysed by CTP synthase: pyrG (AB284_07850). Alternatively: ATP + UTP + L-Glutamine + H2O <=> ADP + Orthophosphate + CTP + L-Glutamate (R00573, EC 6.3.4.2). Catalysed by CTP synthase: pyrG.
(4) CTP <=> CDP. ATP + CDP <=> ADP + CTP (R00570, EC 2.7.4.6). Catalysed by nucleoside-diphosphate kinase: AB284_09205.

Pantothenate biosynthesis, valine/L-aspartate => pantothenate (module M00119, complete in this genome)
(1) L-Valine <=> 3-Methyl-2-oxobutanoic acid. L-Valine + 2-Oxoglutarate <=> 3-Methyl-2-oxobutanoic acid + L-Glutamate (R01214, EC 2.6.1.42). Catalysed by branched-chain amino acid aminotransferase: AB284_02770.
(2) 3-Methyl-2-oxobutanoic acid => 2-Dehydropantoate. 5,10-Methylenetetrahydrofolate + 3-Methyl-2-oxobutanoic acid + H2O <=> Tetrahydrofolate + 2-Dehydropantoate (R01226, EC 2.1.2.11). Catalysed by 3-methyl-2-oxobutanoate hydroxymethyltransferase: panB (AB284_21040).
(3) 2-Dehydropantoate => (R)-Pantoate. (R)-Pantoate + NADP+ <=> 2-Dehydropantoate + NADPH + H+ (R02472, EC 1.1.1.169). Catalysed by 2-dehydropantoate 2-reductase: AB284_19410, AB284_20080.
(4) New starting compound: L-Aspartate => beta-Alanine. L-Aspartate <=> beta-Alanine + CO2 (R00489, EC 4.1.1.11). Catalysed by aspartate 1-decarboxylase: AB284_21050.
(5) (R)-Pantoate + beta-Alanine => Pantothenate. ATP + (R)-Pantoate + beta-Alanine <=> AMP + Diphosphate + Pantothenate (R02473, EC 6.3.2.1). Catalysed by pantoate--beta-alanine ligase: panC (AB284_21045).

Coenzyme A biosynthesis, pantothenate => CoA (module M00120, complete in this genome)
(1) Pantothenate => D-4'-Phosphopantothenate. ATP + Pantothenate <=> ADP + D-4'-Phosphopantothenate (R03018, EC 2.7.1.33). Catalysed by type I pantothenate kinase: AB284_24195.
(2) D-4'-Phosphopantothenate => (R)-4'-Phosphopantothenoyl-L-cysteine. CTP + D-4'-Phosphopantothenate + L-Cysteine <=> CMP + Diphosphate + (R)-4'-Phosphopantothenoyl-L-cysteine (R04231, EC 6.3.2.5). Catalysed by phosphopantothenoylcysteine decarboxylase / phosphopantothenate---cysteine ligase: AB284_01460.
(3) (R)-4'-Phosphopantothenoyl-L-cysteine => Pantetheine 4'-phosphate. (R)-4'-Phosphopantothenoyl-L-cysteine <=> Pantetheine 4'-phosphate + CO2 (R03269, EC 4.1.1.36). Catalysed by phosphopantothenoylcysteine decarboxylase / phosphopantothenate---cysteine ligase: AB284_01460.
(4) Pantetheine 4'-phosphate => Dephospho-CoA. ATP + Pantetheine 4'-phosphate <=> Diphosphate + Dephospho-CoA (R03035, EC 2.7.7.3). Catalysed by pantetheine-phosphate adenylyltransferase: coaD (AB284_01435).
(5) Dephospho-CoA => CoA. ATP + Dephospho-CoA <=> ADP + CoA (R00130, EC 2.7.1.24). Catalysed by dephospho-CoA kinase: coaE (AB284_21240).

Biotin biosynthesis, pimeloyl-ACP/CoA => biotin (module M00123, complete in this genome)
(1) Pimeloyl-[acyl-carrier protein] => 8-Amino-7-oxononanoate. Pimeloyl-[acyl-carrier protein] + L-Alanine <=> 8-Amino-7-oxononanoate + Acyl-carrier protein + CO2 (R10124, EC 2.3.1.47). Catalysed by 8-amino-7-oxononanoate synthase: AB284_18355.
(2) New starting compound: Pimeloyl-CoA => 8-Amino-7-oxononanoate. Pimeloyl-CoA + L-Alanine <=> 8-Amino-7-oxononanoate + CoA + CO2 (R03210, EC 2.3.1.47). Catalysed by 8-amino-7-oxononanoate synthase: AB284_18355.
(3) 8-Amino-7-oxononanoate => 7,8-Diaminononanoate. S-Adenosyl-L-methionine + 8-Amino-7-oxononanoate <=> S-Adenosyl-4-methylthio-2-oxobutanoate + 7,8-Diaminononanoate (R03231, EC 2.6.1.62). Catalysed by adenosylmethionine---8-amino-7-oxononanoate aminotransferase: AB284_18365.
(4) 7,8-Diaminononanoate => Dethiobiotin. ATP + 7,8-Diaminononanoate + CO2 <=> ADP + Orthophosphate + Dethiobiotin (R03182, EC 6.3.3.3). Catalysed by dethiobiotin synthetase: AB284_15040, bioD (AB284_18345).
(5) Dethiobiotin => Biotin. Dethiobiotin + Sulfur donor + 2 S-Adenosyl-L-methionine + 2 e- + 2 H+ <=> Biotin + 2 L-Methionine + 2 5'-Deoxyadenosine (R01078, EC 2.8.1.6). Catalysed by biotin synthase: AB284_18360.

Molybdenum cofactor biosynthesis, GTP => molybdenum cofactor (module M00880, complete in this genome)
(1) GTP => (8S)-3',8-Cyclo-7,8-dihydroguanosine 5'-triphosphate. GTP + S-Adenosyl-L-methionine + Reduced acceptor <=> (8S)-3',8-Cyclo-7,8-dihydroguanosine 5'-triphosphate + 5'-Deoxyadenosine + L-Methionine + Acceptor (R09394, EC 4.1.99.22). Catalysed by GTP 3',8-cyclase: moaA (AB284_18325).
(2) (8S)-3',8-Cyclo-7,8-dihydroguanosine 5'-triphosphate => Precursor Z. (8S)-3',8-Cyclo-7,8-dihydroguanosine 5'-triphosphate + H2O <=> Precursor Z + Diphosphate (R11372, EC 4.6.1.17). Catalysed by cyclic pyranopterin monophosphate synthase: moaC (AB284_18315).
(3) Precursor Z => Molybdopterin. Precursor Z + 2 Thiocarboxy-[sulfur-carrier protein] <=> Molybdopterin + 2 Sulfur-carrier protein (R09395, EC 2.8.1.12). Catalysed by molybdopterin synthase catalytic subunit: moaE (AB284_18305).
(4) Molybdopterin => Adenylated molybdopterin. ATP + Molybdopterin <=> Diphosphate + Adenylated molybdopterin (R09726, EC 2.7.7.75). Catalysed by molybdopterin adenylyltransferase: AB284_18320; molybdopterin adenylyltransferase: mogA (AB284_21645).
(5) Adenylated molybdopterin => Molybdoenzyme molybdenum cofactor. Adenylated molybdopterin + Molybdate <=> Molybdoenzyme molybdenum cofactor + AMP + H2O (R09735, EC 2.10.1.1). Catalysed by molybdopterin molybdotransferase: AB284_17995.

Adenine ribonucleotide biosynthesis, IMP => ADP,ATP (module M00049, complete in this genome)
(1) IMP => N6-(1,2-Dicarboxyethyl)-AMP. GTP + IMP + L-Aspartate <=> GDP + Orthophosphate + N6-(1,2-Dicarboxyethyl)-AMP (R01135, EC 6.3.4.4). Catalysed by adenylosuccinate synthase: AB284_22950.
(2) N6-(1,2-Dicarboxyethyl)-AMP => AMP. N6-(1,2-Dicarboxyethyl)-AMP <=> Fumarate + AMP (R01083, EC 4.3.2.2). Catalysed by adenylosuccinate lyase: AB284_16525.
(3) AMP => ADP. ATP + AMP <=> 2 ADP (R00127, EC 2.7.4.3). Catalysed by adenylate kinase: adk (AB284_19730).
(4) ADP => ATP. ATP + NDP <=> ADP + Nucleoside triphosphate (R00331, EC 2.7.4.6). Catalysed by nucleoside-diphosphate kinase: AB284_09205.

Lipoic acid biosynthesis, plants and bacteria, octanoyl-ACP => dihydrolipoyl-E2/H (module M00881, complete in this genome)
(1) Octanoyl-[acp] => [Lipoyl-carrier protein E2]-N6-octanoyl-L-lysine. Octanoyl-[acp] + Lipoyl-carrier protein E2 <=> [Lipoyl-carrier protein E2]-N6-octanoyl-L-lysine + Acyl-carrier protein (R12427, EC 2.3.1.181). Catalysed by lipoyl(octanoyl) transferase: AB284_18940.
(2) [Lipoyl-carrier protein E2]-N6-octanoyl-L-lysine => Enzyme N6-(dihydrolipoyl)lysine. [Lipoyl-carrier protein E2]-N6-octanoyl-L-lysine + [Fe-S] cluster scaffold protein carrying a [4Fe-4S]2+ cluster + 2 S-Adenosyl-L-methionine + 2 Reduced [2Fe-2S] ferredoxin + 8 H+ <=> Enzyme N6-(dihydrolipoyl)lysine + [Fe-S] cluster scaffold protein + 2 Hydrogen sulfide + 4 Fe2+ + 2 L-Methionine + 2 5'-Deoxyadenosine + 2 Oxidized [2Fe-2S] ferredoxin (R12423, EC 2.8.1.8). Catalysed by lipoyl synthase: AB284_18950.
(3) From the substrate of step 1: Octanoyl-[acp] => [Glycine cleavage system H]-N6-octanoyl-L-lysine. Octanoyl-[acp] + Glycine cleavage system H <=> [Glycine cleavage system H]-N6-octanoyl-L-lysine + Acyl-carrier protein (R12428, EC 2.3.1.181). Catalysed by lipoyl(octanoyl) transferase: AB284_18940.
(4) [Glycine cleavage system H]-N6-octanoyl-L-lysine => Dihydrolipoylprotein. [Glycine cleavage system H]-N6-octanoyl-L-lysine + [Fe-S] cluster scaffold protein carrying a [4Fe-4S]2+ cluster + 2 S-Adenosyl-L-methionine + 2 Reduced [2Fe-2S] ferredoxin + 8 H+ <=> Dihydrolipoylprotein + [Fe-S] cluster scaffold protein + 2 Hydrogen sulfide + 4 Fe2+ + 2 L-Methionine + 2 5'-Deoxyadenosine + 2 Oxidized [2Fe-2S] ferredoxin (R12424, EC 2.8.1.8). Catalysed by lipoyl synthase: AB284_18950.

Glutathione biosynthesis, glutamate => glutathione (module M00118, complete in this genome)
(1) L-Glutamate => gamma-L-Glutamyl-L-cysteine. ATP + L-Glutamate + L-Cysteine <=> ADP + Orthophosphate + gamma-L-Glutamyl-L-cysteine (R00894, EC 6.3.2.2). Catalysed by glutamate---cysteine ligase: AB284_08270.
(2) gamma-L-Glutamyl-L-cysteine => Glutathione. ATP + gamma-L-Glutamyl-L-cysteine + Glycine <=> ADP + Orthophosphate + Glutathione (R00497, EC 6.3.2.3). Catalysed by glutathione synthase: AB284_07040.

C1-unit interconversion, prokaryotes (module M00140, partly present)
(1) Tetrahydrofolate => 5,10-Methylenetetrahydrofolate. 5,10-Methylenetetrahydrofolate + Glycine + H2O <=> Tetrahydrofolate + L-Serine (R00945, EC 2.1.2.1). Catalysed by glycine hydroxymethyltransferase: AB284_09065.
(2) 5,10-Methylenetetrahydrofolate <=> 5,10-Methenyltetrahydrofolate. 5,10-Methylenetetrahydrofolate + NADP+ <=> 5,10-Methenyltetrahydrofolate + NADPH (R01220, EC 1.5.1.5). Catalysed by methylenetetrahydrofolate dehydrogenase (NADP+) / methenyltetrahydrofolate cyclohydrolase: AB284_19575.
(3) 5,10-Methenyltetrahydrofolate <=> 10-Formyltetrahydrofolate. 5,10-Methenyltetrahydrofolate + H2O <=> 10-Formyltetrahydrofolate + H+ (R01655, EC 3.5.4.9). Catalysed by methylenetetrahydrofolate dehydrogenase (NADP+) / methenyltetrahydrofolate cyclohydrolase: AB284_19575.
(4) 10-Formyltetrahydrofolate => Tetrahydrofolate. Reaction R00943. No gene is listed for this step.

Further reactions
- Cob(II)yrinate a,c diamide => Adenosyl cobyrinate a,c diamide. 2 ATP + 2 Cob(II)yrinate a,c diamide + [Reduced NADPH---hemoprotein reductase] <=> 2 Triphosphate + 2 Adenosyl cobyrinate a,c diamide + [Oxidized NADPH---hemoprotein reductase] (R12184, EC 2.5.1.17). Catalysed by cob(I)alamin adenosyltransferase: AB284_13125.
- Coproporphyrin III => Fe-coproporphyrin III. Fe-coproporphyrin III + 2 H+ <=> Coproporphyrin III + Fe2+ (R11329, EC 4.99.1.9). Catalysed by protoporphyrin/coproporphyrin ferrochelatase: AB284_19725.
- D-Fructose 6-phosphate => D-Mannose 6-phosphate. D-Mannose 6-phosphate <=> D-Fructose 6-phosphate (R00772, EC 5.3.1.8). Catalysed by mannose-6-phosphate isomerase: AB284_15290.
- D-Glucose 1-phosphate => UDP-glucose. UTP + D-Glucose 1-phosphate <=> Diphosphate + UDP-glucose (R00289, EC 2.7.7.9). Catalysed by UTP--glucose-1-phosphate uridylyltransferase: AB284_10970, AB284_12880.
- UDP-glucose => UDP-glucuronate. UDP-glucose + H2O + 2 NAD+ <=> UDP-glucuronate + 2 NADH + 2 H+ (R00286, EC 1.1.1.22). Catalysed by UDPglucose 6-dehydrogenase: AB284_11030.
- 8-Amino-7-(carboxyamino)nonanoate => Dethiobiotin. 8-Amino-7-(carboxyamino)nonanoate + ATP <=> Dethiobiotin + ADP + Orthophosphate (R12934, EC 6.3.3.3). Catalysed by dethiobiotin synthetase: AB284_15040, bioD.
- Chorismate => 4-Amino-4-deoxychorismate. Chorismate + L-Glutamine <=> 4-Amino-4-deoxychorismate + L-Glutamate (R01716, EC 2.6.1.85). Catalysed by para-aminobenzoate synthetase component II: AB284_03980; para-aminobenzoate synthetase component I: pabB (AB284_12385).
- 4-Amino-4-deoxychorismate => 4-Aminobenzoate. 4-Amino-4-deoxychorismate <=> 4-Aminobenzoate + Pyruvate (R05553, EC 4.1.3.38). Catalysed by 4-amino-4-deoxychorismate lyase: AB284_16705.
- Phylloquinone => Phylloquinol. Phylloquinone + NADH + H+ <=> Phylloquinol + NAD+ (R03816, EC 1.6.5.2). Catalysed by NAD(P)H dehydrogenase (quinone): AB284_17140; NAD(P)H dehydrogenase (quinone): AB284_22795.
- Heme => Heme O. Heme + H2O + trans,trans-Farnesyl diphosphate <=> Heme O + Diphosphate (R07411, EC 2.5.1.141). Catalysed by heme o synthase: AB284_20020.
- GTP => 7,8-Dihydroneopterin 3'-triphosphate. GTP + H2O <=> 7,8-Dihydroneopterin 3'-triphosphate + Formate (R00424, EC 3.5.4.16). Catalysed by GTP cyclohydrolase IA: folE.
- 7,8-Dihydroneopterin 3'-triphosphate => 6-Pyruvoyltetrahydropterin. 7,8-Dihydroneopterin 3'-triphosphate <=> 6-Pyruvoyltetrahydropterin + Triphosphate (R04286, EC 4.2.3.12). Catalysed by 6-pyruvoyltetrahydropterin/6-carboxytetrahydropterin synthase: AB284_07895.
- 4-Methyl-5-(2-phosphooxyethyl)thiazole + 4-Amino-5-hydroxymethyl-2-methylpyrimidine diphosphate => Thiamin monophosphate. 4-Amino-5-hydroxymethyl-2-methylpyrimidine diphosphate + 4-Methyl-5-(2-phosphooxyethyl)thiazole <=> Diphosphate + Thiamin monophosphate (R03223, EC 2.5.1.3). Catalysed by thiamine-phosphate pyrophosphorylase: AB284_24090.
- Menaquinone => Menaquinol. Menaquinone + H+ + NADH <=> Menaquinol + NAD+ (R02964, EC 1.6.5.2). Catalysed by NAD(P)H dehydrogenase (quinone): AB284_17140; NAD(P)H dehydrogenase (quinone): AB284_22795.
- NAD+ => NADP+. ATP + NAD+ <=> ADP + NADP+ (R00104, EC 2.7.1.23). Catalysed by NAD+ kinase: ppnK (AB284_08605).
- Dihydrofolate <=> Folate. Dihydrofolate + NAD+ <=> Folate + NADH + H+ (R02235, EC 1.5.1.3). Catalysed by dihydrofolate reductase: folA.
- Folate => Tetrahydrofolate. Tetrahydrofolate + 2 NAD+ <=> Folate + 2 NADH + 2 H+ (R00937, EC 1.5.1.3). Catalysed by dihydrofolate reductase: folA.
- Tetrahydrofolate <=> THF-L-glutamate. ATP + Tetrahydrofolate + L-Glutamate <=> ADP + Orthophosphate + THF-L-glutamate (R00942, EC 6.3.2.17). Catalysed by dihydrofolate synthase / folylpolyglutamate synthase: AB284_09905.
- Folate => Tetrahydrofolate. Tetrahydrofolate + 2 NADP+ <=> Folate + 2 NADPH + 2 H+ (R00940, EC 1.5.1.3). Catalysed by dihydrofolate reductase: folA.
- Dihydrofolate <=> Folate. Dihydrofolate + NADP+ <=> Folate + NADPH + H+ (R02236, EC 1.5.1.3). Catalysed by dihydrofolate reductase: folA.
- UDP-glucuronate <=> UDP-D-galacturonate (R01385, EC 5.1.3.6). Catalysed by UDP-glucuronate 4-epimerase: AB284_11035.
- 4-Amino-5-hydroxymethyl-2-methylpyrimidine => 4-Amino-2-methyl-5-(phosphooxymethyl)pyrimidine. ATP + 4-Amino-5-hydroxymethyl-2-methylpyrimidine <=> ADP + 4-Amino-2-methyl-5-(phosphooxymethyl)pyrimidine (R03471, EC 2.7.1.49). Catalysed by hydroxymethylpyrimidine/phosphomethylpyrimidine kinase: AB284_10685.
- 5-(2-Hydroxyethyl)-4-methylthiazole => 4-Methyl-5-(2-phosphooxyethyl)thiazole. ATP + 5-(2-Hydroxyethyl)-4-methylthiazole <=> ADP + 4-Methyl-5-(2-phosphooxyethyl)thiazole (R04448, EC 2.7.1.50). Catalysed by hydroxyethylthiazole kinase: AB284_10680.
- Enzyme N6-(dihydrolipoyl)lysine <=> Enzyme N6-(lipoyl)lysine. Enzyme N6-(dihydrolipoyl)lysine + NAD+ <=> Enzyme N6-(lipoyl)lysine + NADH + H+ (R07618, EC 1.8.1.4). Catalysed by dihydrolipoyl dehydrogenase: AB284_21165.
- Pyridoxal <=> Pyridoxal phosphate. ATP + Pyridoxal <=> ADP + Pyridoxal phosphate (R00174, EC 2.7.1.35). Catalysed by pyridoxine kinase: pdxK (AB284_09605), AB284_15385.
- L-Methionine => S-Adenosyl-L-methionine. Orthophosphate + Diphosphate + S-Adenosyl-L-methionine <=> ATP + L-Methionine + H2O (R00177, EC 2.5.1.6). Catalysed by S-adenosylmethionine synthetase: AB284_07065.
- Nicotinamide => Nicotinate. Nicotinamide + H2O <=> Nicotinate + Ammonia (R01268, EC 3.5.1.19). Catalysed by nicotinamidase/pyrazinamidase: AB284_16110.
- Nicotinate => Nicotinate D-ribonucleotide. Nicotinate D-ribonucleotide + Diphosphate + ADP + Orthophosphate <=> Nicotinate + 5-Phospho-alpha-D-ribose 1-diphosphate + ATP + H2O + H+ (R01724, EC 6.3.4.21). Catalysed by nicotinate phosphoribosyltransferase: AB284_17380.
- Cob(I)alamin => Cobamide coenzyme. ATP + Cob(I)alamin <=> Triphosphate + Cobamide coenzyme (R01492, EC 2.5.1.17). Catalysed by cob(I)alamin adenosyltransferase: AB284_13125.
- Pyridoxine <=> Pyridoxine phosphate. ATP + Pyridoxine <=> ADP + Pyridoxine phosphate (R01909, EC 2.7.1.35). Catalysed by pyridoxine kinase: pdxK, AB284_15385.
- L-Cysteine => [Enzyme]-S-sulfanylcysteine. [Enzyme]-cysteine + L-Cysteine <=> [Enzyme]-S-sulfanylcysteine + L-Alanine (R07460, EC 2.8.1.7). Catalysed by cysteine desulfurase: AB284_09110.
- Octanoic acid => [Lipoyl-carrier protein E2]-N6-octanoyl-L-lysine. ATP + Octanoic acid + Lipoyl-carrier protein E2 <=> [Lipoyl-carrier protein E2]-N6-octanoyl-L-lysine + AMP + Diphosphate (R12429, EC 6.3.1.20). Catalysed by lipoate---protein ligase: lplA (AB284_21760).
- 7,8-Dihydrobiopterin => Tetrahydrobiopterin. Tetrahydrobiopterin + NADP+ <=> 7,8-Dihydrobiopterin + NADPH + H+ (R11765, EC 1.5.1.3). Catalysed by dihydrofolate reductase: folA.
- THF-polyglutamate <=> THF-polyglutamate. ATP + THF-polyglutamate(n) + L-Glutamate <=> ADP + Orthophosphate + THF-polyglutamate(n+1) (R04241, EC 6.3.2.17). Catalysed by dihydrofolate synthase / folylpolyglutamate synthase: AB284_09905.

Other genes on the map
- AB284_05550: hypothetical protein [K24843]

Modules complete in this genome
- Riboflavin biosynthesis, plants and bacteria, GTP => riboflavin/FMN/FAD (M00125)
- Tetrahydrofolate biosynthesis, GTP => THF (M00126)
- Thiamine biosynthesis, prokaryotes, AIR (+ DXP/tyrosine) => TMP/TPP (M00127)
- Adenine ribonucleotide biosynthesis, IMP => ADP,ATP (M00049)
- De novo pyrimidine biosynthesis, glutamine (+ PRPP) => UMP (M00051)
- Pyrimidine ribonucleotide biosynthesis, UMP => UDP/UTP,CDP/CTP (M00052)
- NAD biosynthesis, aspartate => quinolinate => NAD (M00115)
- Menaquinone biosynthesis, chorismate (+ polyprenyl-PP) => menaquinol (M00116)
- Ubiquinone biosynthesis, prokaryotes, chorismate (+ polyprenyl-PP) => ubiquinol (M00117)
- Glutathione biosynthesis, glutamate => glutathione (M00118)
- Pantothenate biosynthesis, valine/L-aspartate => pantothenate (M00119)
- Coenzyme A biosynthesis, pantothenate => CoA (M00120)
- Heme biosynthesis, plants and bacteria, glutamate => heme (M00121)
- Biotin biosynthesis, pimeloyl-ACP/CoA => biotin (M00123)
- Pyridoxal phosphate biosynthesis, erythrose-4P => pyridoxal-P (M00124)
- Pimeloyl-ACP biosynthesis, BioC-BioH pathway, malonyl-ACP => pimeloyl-ACP (M00572)
- Siroheme biosynthesis, glutamyl-tRNA => siroheme (M00846)
- Lipoic acid biosynthesis, plants and bacteria, octanoyl-ACP => dihydrolipoyl-E2/H (M00881)
- Molybdenum cofactor biosynthesis, GTP => molybdenum cofactor (M00880)
- Ubiquinone biosynthesis, O2-independent, prokaryotes, chorismate (+ polyprenyl-PP) => ubiquinol (M00989)
